PHAs Metabolism in an organism or community that the file does not name
Subsystem of SRR9220518.asm1 (Gibbons-Lab/2021_microbiome_course_data), a genome-scale metabolic model of an organism or community that the file does not name. It holds 82 reactions and 2 genes.
The model file names no subsystems; reactions are grouped by the subsystem or pathway that their identifiers have in BiGG, VMH, KEGG or MetaCyc, so a group may be only a fragment of its pathway.

reaction | equation | compartment | EC | gene rule | PMID
3R  3 Hydroxyacyl CoANADP oxidoreductase | 3-Oxodecanoyl-CoA + H+ + Nicotinamide adenine dinucleotide phosphate - reduced <=> (R)-Hydroxydecanoyl-CoA + Nicotinamide adenine dinucleotide phosphate | cytosol | 1.1.1.36 | k141_30_317 | -
R hydroxy acyl CoA thioesterase  C100 | (R)-Hydroxydecanoyl-CoA + H2O => 3 hydroxydecanoic acid + Coenzyme A + H+ | cytosol | - | k141_35_270 | -
3R  3 Hydroxyacyl CoANADP oxidoreductase | 3 oxo 4Z decenoyl CoA + H+ + Nicotinamide adenine dinucleotide phosphate - reduced <=> 3 Hydroxy 4Z decenoyl CoA + Nicotinamide adenine dinucleotide phosphate | cytosol | - | k141_30_317 | -
3 hydroxyacyl Coa dehydratase   R  3 hydroxy  4Z  decenyl CoA | 3 Hydroxy 4Z decenoyl CoA <=> 2 trans 4 cis decadienoyl CoA + H2O | cytosol | - | - | -
R hydroxy phenyl acyl CoA thioesterase  C101 | 3 Hydroxy 4Z decenoyl CoA + H2O => 3 Hydroxy 4Z decenic acid + Coenzyme A + H+ | cytosol | - | k141_35_270 | -
R 3 Hydroxyacid Acyl CoA Synthetase  C101 | 3 Hydroxy 4Z decenic acid + ATP + Coenzyme A => 3 Hydroxy 4Z decenoyl CoA + AMP + Diphosphate | cytosol | - | - | -
R  Hydroxyacyl CoANADP oxidoreductase | 3-Oxododecanoyl-CoA + H+ + Nicotinamide adenine dinucleotide phosphate - reduced <=> (R)-3-Hydroxydodecanoyl-CoA + Nicotinamide adenine dinucleotide phosphate | cytosol | - | k141_30_317 | -
R hydroxy acyl CoA thioesterase  C120 | (R)-3-Hydroxydodecanoyl-CoA + H2O => 3 Hydroxydodecanoic acid + Coenzyme A + H+ | cytosol | - | k141_35_270 | -
R 3 Hydroxyacid Acyl CoA Synthetase  C120 | 3 Hydroxydodecanoic acid + ATP + Coenzyme A => (R)-3-Hydroxydodecanoyl-CoA + AMP + Diphosphate | cytosol | - | - | -
R  Hydroxyacyl CoANADP oxidoreductase | 3 oxo 5Z dodedecenyl CoA + H+ + Nicotinamide adenine dinucleotide phosphate - reduced <=> (R)-Hydroxydodecanoyl-5-en-CoA + Nicotinamide adenine dinucleotide phosphate | cytosol | - | k141_30_317 | -
3 hydroxyacyl Coa dehydratase   3R  3 hydroxy  5Z  dodedecenyl CoA | (R)-Hydroxydodecanoyl-5-en-CoA <=> Trans cis dodedeca 2 5 dienoyl CoA + H2O | cytosol | - | - | -
R hydroxy acyl CoA thioesterase  C121 | (R)-Hydroxydodecanoyl-5-en-CoA + H2O => 3 Hydroxydodecanoic 5 en acid + Coenzyme A + H+ | cytosol | - | k141_35_270 | -
R 3 Hydroxyacid Acyl CoA Synthetase  C121 | 3 Hydroxydodecanoic 5 en acid + ATP + Coenzyme A => (R)-Hydroxydodecanoyl-5-en-CoA + AMP + Diphosphate | cytosol | - | - | -
R  Hydroxyacyl CoANADP oxidoreductase | 3 oxo 6Z dodedecenyl CoA + H+ + Nicotinamide adenine dinucleotide phosphate - reduced <=> 3 hydroxy 6Z dodedecenyl CoA + Nicotinamide adenine dinucleotide phosphate | cytosol | - | k141_30_317 | -
3 hydroxyacyl Coa dehydratase   R  3 hydroxy  6Z  dodedecenyl CoA | 3 hydroxy 6Z dodedecenyl CoA <=> Trans cis dodedec 2 6 dienoyl CoA + H2O | cytosol | - | - | -
R hydroxy acyl CoA thioesterase  C121d6 | 3 hydroxy 6Z dodedecenyl CoA + H2O => 3 Hydroxydodecanoic 6 en acid + Coenzyme A + H+ | cytosol | - | k141_35_270 | -
R 3 Hydroxyacid Acyl CoA Synthetase  C121d6 | 3 Hydroxydodecanoic 6 en acid + ATP + Coenzyme A => 3 hydroxy 6Z dodedecenyl CoA + AMP + Diphosphate | cytosol | - | - | -
3R  3 Hydroxyacyl CoANADP oxidoreductase | 3-Oxotetradecanoyl-CoA + H+ + Nicotinamide adenine dinucleotide phosphate - reduced <=> (R)-3-hydroxytetradecanoyl-coa + Nicotinamide adenine dinucleotide phosphate | cytosol | 1.1.1.36 | k141_30_317 | -
R hydroxy acyl CoA thioesterase  C140 | (R)-3-hydroxytetradecanoyl-coa + H2O => 3 Hydroxytetradecanoic acid + Coenzyme A + H+ | cytosol | - | k141_35_270 | -
R  Hydroxyacyl CoANADP oxidoreductase | 3 oxo 5Z tetradecenyl CoA + H+ + Nicotinamide adenine dinucleotide phosphate - reduced <=> 3 hydroxy 5Z tetradecenyl CoA + Nicotinamide adenine dinucleotide phosphate | cytosol | - | k141_30_317 | -
3 hydroxyacyl Coa dehydratase   3R  3 hydroxy  5Z  tetradecenyl CoA | 3 hydroxy 5Z tetradecenyl CoA <=> H2O + Trans cis tetradeca 2 5 dienoyl CoA | cytosol | - | - | -
R hydroxy acyl CoA thioesterase  C141 | 3 hydroxy 5Z tetradecenyl CoA + H2O => 3 hydroxy 5Z tetradecenic acid + Coenzyme A + H+ | cytosol | - | k141_35_270 | -
R 3 Hydroxyacid Acyl CoA Synthetase  C141 | 3 hydroxy 5Z tetradecenic acid + ATP + Coenzyme A => 3 hydroxy 5Z tetradecenyl CoA + AMP + Diphosphate | cytosol | - | - | -
R  Hydroxyacyl CoANADP oxidoreductase | 3 oxo 7Z tetradecenyl CoA + H+ + Nicotinamide adenine dinucleotide phosphate - reduced <=> (R)-3-hydroxy-cis-myristol-7-eoyl-CoA + Nicotinamide adenine dinucleotide phosphate | cytosol | - | k141_30_317 | -
3 hydroxyacyl Coa dehydratase   3R  3 hydroxy  7Z  tetradecenyl CoA | (R)-3-hydroxy-cis-myristol-7-eoyl-CoA <=> H2O + Trans cis tetradeca 2 7 dienoyl CoA | cytosol | - | - | -
R hydroxy acyl CoA thioesterase  C141 | (R)-3-hydroxy-cis-myristol-7-eoyl-CoA + H2O => 3 hydroxy cis myristol 7 en + Coenzyme A + H+ | cytosol | - | k141_35_270 | -
R 3 Hydroxyacid Acyl CoA Synthetase  C141 | 3 hydroxy cis myristol 7 en + ATP + Coenzyme A => (R)-3-hydroxy-cis-myristol-7-eoyl-CoA + AMP + Diphosphate | cytosol | - | - | -
R  Hydroxyacyl CoANADP oxidoreductase | 3 oxo 5Z 8Z tetradec dienyl CoA + H+ + Nicotinamide adenine dinucleotide phosphate - reduced <=> 3 hydroxy 5Z 8Z tetradecedienyl CoA + Nicotinamide adenine dinucleotide phosphate | cytosol | - | k141_30_317 | -
3 hydroxyacyl Coa dehydratase   3R  3 hydroxy 5Z 8Z  tetradecedienyl CoA | 3 hydroxy 5Z 8Z tetradecedienyl CoA <=> H2O + Trans cis cis tetradec 2 5 8 trienoyl CoA | cytosol | - | - | -
R hydroxy acyl CoA thioesterase  C142 | 3 hydroxy 5Z 8Z tetradecedienyl CoA + H2O => 3 hydroxy 5Z 8Z tetradecedienic acid + Coenzyme A + H+ | cytosol | - | k141_35_270 | -
R 3 Hydroxyacid Acyl CoA Synthetase  C142 | 3 hydroxy 5Z 8Z tetradecedienic acid + ATP + Coenzyme A => 3 hydroxy 5Z 8Z tetradecedienyl CoA + AMP + Diphosphate | cytosol | - | - | -
3R  3 Hydroxyacyl CoANADP oxidoreductase | 3-Oxohexanoyl-CoA + H+ + Nicotinamide adenine dinucleotide phosphate - reduced <=> (R)-Hydroxyhexanoyl-CoA + Nicotinamide adenine dinucleotide phosphate | cytosol | 1.1.1.36 | k141_30_317 | -
R hydroxy acyl CoA thioesterase  C60 | (R)-Hydroxyhexanoyl-CoA + H2O => 3 hydroxyhexanoic acid + Coenzyme A + H+ | cytosol | - | k141_35_270 | -
3R  3 Hydroxyacyl CoANADP oxidoreductase | 3 oxoheptanoyl CoA + H+ + Nicotinamide adenine dinucleotide phosphate - reduced <=> 3 Hydroxyheptanoyl CoA + Nicotinamide adenine dinucleotide phosphate | cytosol | - | k141_30_317 | -
3 hydroxyacyl Coa dehydratase   3R  3 hydroxyheptanoyl CoA | 3 Hydroxyheptanoyl CoA <=> H2O + Hep 2 enoyl CoA | cytosol | - | - | -
R hydroxy acyl CoA thioesterase  C70 | 3 Hydroxyheptanoyl CoA + H2O => 3 hydroxyheptanoic acid + Coenzyme A + H+ | cytosol | - | k141_35_270 | -
R 3 Hydroxyacid Acyl CoA Synthetase  C70 | 3 hydroxyheptanoic acid + ATP + Coenzyme A => 3 Hydroxyheptanoyl CoA + AMP + Diphosphate | cytosol | - | - | -
3R  3 Hydroxyacyl CoANADP oxidoreductase | 3-Oxooctanoyl-CoA + H+ + Nicotinamide adenine dinucleotide phosphate - reduced <=> (R)-Hydroxyoctanoyl-CoA + Nicotinamide adenine dinucleotide phosphate | cytosol | 1.1.1.36 | k141_30_317 | -
R hydroxy acyl CoA thioesterase  C80 | (R)-Hydroxyoctanoyl-CoA + H2O => 3 hydroxyoctanoic acid + Coenzyme A + H+ | cytosol | - | k141_35_270 | -
R 3 Hydroxyacid Acyl CoA Synthetase  C80 | 3 hydroxyoctanoic acid + ATP + Coenzyme A => (R)-Hydroxyoctanoyl-CoA + AMP + Diphosphate | cytosol | - | - | -
3R  3 Hydroxyacyl CoANADP oxidoreductase | 3 Oxononanoyl CoA + H+ + Nicotinamide adenine dinucleotide phosphate - reduced <=> 3 Hydroxynonanoyl CoA + Nicotinamide adenine dinucleotide phosphate | cytosol | - | k141_30_317 | -
3 hydroxyacyl Coa dehydratase   3R  3 hydroxynonanoyl CoA | 3 Hydroxynonanoyl CoA <=> H2O + Nona 2 enoyl CoA | cytosol | - | - | -
R hydroxy acyl CoA thioesterase  C90 | 3 Hydroxynonanoyl CoA + H2O => 3 hydroxynonanoic acid + Coenzyme A + H+ | cytosol | - | k141_35_270 | -
R 3 Hydroxyacid Acyl CoA Synthetase  C90 | 3 hydroxynonanoic acid + ATP + Coenzyme A => 3 Hydroxynonanoyl CoA + AMP + Diphosphate | cytosol | - | - | -
R  Hydroxyacyl CoANADP oxidoreductase | 3 Oxophenyldecanoyl CoA + H+ + Nicotinamide adenine dinucleotide phosphate - reduced <=> 3 Hydroxyphenyldecanoyl CoA + Nicotinamide adenine dinucleotide phosphate | cytosol | - | k141_30_317 | -
3 hydroxyacyl Coa dehydratase   3R  3 hydroxyphenyldecanoyl CoA | 3 Hydroxyphenyldecanoyl CoA <=> H2O + Phenyl deca 2 enoyl CoA | cytosol | - | - | -
R hydroxy phenyl acyl CoA thioesterase  Phenyl C100 | 3 Hydroxyphenyldecanoyl CoA + H2O => 3 Hydroxy 10 phenyldecanoic acid + Coenzyme A + H+ | cytosol | - | k141_35_270 | -
R 3 Hydroxyacid Acyl CoA Synthetase  Phenyl C100 | 3 Hydroxy 10 phenyldecanoic acid + ATP + Coenzyme A => 3 Hydroxyphenyldecanoyl CoA + AMP + Diphosphate | cytosol | - | - | -
R  Hydroxyacyl CoANADP oxidoreductase | 3 Oxophenylbutanoyl CoA + H+ + Nicotinamide adenine dinucleotide phosphate - reduced <=> 3 Hydroxyphenylbutanoyl CoA + Nicotinamide adenine dinucleotide phosphate | cytosol | - | k141_30_317 | -
3 hydroxyacyl Coa dehydratase   3R  3 hydroxyphenylbutanoyl CoA | 3 Hydroxyphenylbutanoyl CoA <=> H2O + 4 Phenyl but 2 enoyl CoA | cytosol | - | - | -
R hydroxy phenyl acyl CoA thioesterase  Phenyl C40 | 3 Hydroxyphenylbutanoyl CoA + H2O => 3 Hydroxyphenylbutanoic acid + Coenzyme A + H+ | cytosol | - | k141_35_270 | -
R 3 Hydroxyacid Acyl CoA Synthetase  Phenyl C40 | 3 Hydroxyphenylbutanoic acid + ATP + Coenzyme A => 3 Hydroxyphenylbutanoyl CoA + AMP + Diphosphate | cytosol | - | - | -
R  Hydroxyacyl CoANADP oxidoreductase | 3 Oxophenylpentanoyl CoA + H+ + Nicotinamide adenine dinucleotide phosphate - reduced <=> 3 Hydroxyphenylpentanoyl CoA + Nicotinamide adenine dinucleotide phosphate | cytosol | - | k141_30_317 | -
3 hydroxyacyl Coa dehydratase   3R  3 hydroxyphenylpentanoyl CoA | 3 Hydroxyphenylpentanoyl CoA <=> H2O + Phenyl pent 2 enoyl CoA | cytosol | - | - | -
R hydroxy phenyl acyl CoA thioesterase  Phenyl C50 | 3 Hydroxyphenylpentanoyl CoA + H2O => 3 Hydroxy 5 phenylpentanoic acic + Coenzyme A + H+ | cytosol | - | k141_35_270 | -
R 3 Hydroxyacid Acyl CoA Synthetase  Phenyl C50 | 3 Hydroxy 5 phenylpentanoic acic + ATP + Coenzyme A => 3 Hydroxyphenylpentanoyl CoA + AMP + Diphosphate | cytosol | - | - | -
R  Hydroxyacyl CoANADP oxidoreductase | 3 Oxophenylhexanoyl CoA + H+ + Nicotinamide adenine dinucleotide phosphate - reduced <=> 3 Hydroxyphenylhexanoyl CoA + Nicotinamide adenine dinucleotide phosphate | cytosol | - | k141_30_317 | -
3 hydroxyacyl Coa dehydratase   3R  3 hydroxyphenylhexanoyl CoA | 3 Hydroxyphenylhexanoyl CoA <=> H2O + Phenyl hexa 2 enoyl CoA | cytosol | - | - | -
R hydroxy phenyl acyl CoA thioesterase  Phenyl C60 | 3 Hydroxyphenylhexanoyl CoA + H2O => 3 Hydroxy 6 phenylhexanoic acid + Coenzyme A + H+ | cytosol | - | k141_35_270 | -
R 3 Hydroxyacid Acyl CoA Synthetase  Phenyl C60 | 3 Hydroxy 6 phenylhexanoic acid + ATP + Coenzyme A => 3 Hydroxyphenylhexanoyl CoA + AMP + Diphosphate | cytosol | - | - | -
R  Hydroxyacyl CoANADP oxidoreductase | 3 Oxophenylheptanoyl CoA + H+ + Nicotinamide adenine dinucleotide phosphate - reduced <=> 3 Hydroxyphenylheptanoyl CoA + Nicotinamide adenine dinucleotide phosphate | cytosol | - | k141_30_317 | -
3 hydroxyacyl Coa dehydratase   3R  3 hydroxyphenylheptanoyl CoA | 3 Hydroxyphenylheptanoyl CoA <=> H2O + Phenyl hepta 2 enoyl CoA | cytosol | - | - | -
R hydroxy phenyl acyl CoA thioesterase  Phenyl C70 | 3 Hydroxyphenylheptanoyl CoA + H2O => 3 Hydroxy 7 phenylheptanoic acid + Coenzyme A + H+ | cytosol | - | k141_35_270 | -
R 3 Hydroxyacid Acyl CoA Synthetase  Phenyl C70 | 3 Hydroxy 7 phenylheptanoic acid + ATP + Coenzyme A => 3 Hydroxyphenylheptanoyl CoA + AMP + Diphosphate | cytosol | - | - | -
R  Hydroxyacyl CoANADP oxidoreductase | 3 Oxophenyloctanoyl CoA + H+ + Nicotinamide adenine dinucleotide phosphate - reduced <=> 3 Hydroxyphenyloctanoyl CoA + Nicotinamide adenine dinucleotide phosphate | cytosol | - | k141_30_317 | -
3 hydroxyacyl Coa dehydratase   3R  3 hydroxyphenyloctanoyl CoA | 3 Hydroxyphenyloctanoyl CoA <=> H2O + Phenyl octa 2 enoyl CoA | cytosol | - | - | -
R hydroxy phenyl acyl CoA thioesterase  Phenyl C80 | 3 Hydroxyphenyloctanoyl CoA + H2O => 3 Hydroxy 8 phenyloctanoic acid + Coenzyme A + H+ | cytosol | - | k141_35_270 | -
R 3 Hydroxyacid Acyl CoA Synthetase  Phenyl C80 | 3 Hydroxy 8 phenyloctanoic acid + ATP + Coenzyme A => 3 Hydroxyphenyloctanoyl CoA + AMP + Diphosphate | cytosol | - | - | -
R  Hydroxyacyl CoANADP oxidoreductase | 3 Oxophenylnonanoyl CoA + H+ + Nicotinamide adenine dinucleotide phosphate - reduced <=> 3 Hydroxyphenylnonanoyl CoA + Nicotinamide adenine dinucleotide phosphate | cytosol | - | k141_30_317 | -
3 hydroxyacyl Coa dehydratase   3R  3 hydroxyphenylnonanoyl CoA | 3 Hydroxyphenylnonanoyl CoA <=> H2O + Phenyl nona 2 enoyl CoA | cytosol | - | - | -
R hydroxy phenyl acyl CoA thioesterase  Phenyl C90 | 3 Hydroxyphenylnonanoyl CoA + H2O => 3 Hydroxy 9 phenylnonanoic acid + Coenzyme A + H+ | cytosol | - | k141_35_270 | -
R 3 Hydroxyacid Acyl CoA Synthetase  Phenyl C90 | 3 Hydroxy 9 phenylnonanoic acid + ATP + Coenzyme A => 3 Hydroxyphenylnonanoyl CoA + AMP + Diphosphate | cytosol | - | - | -
R  Hydroxyacyl CoANADP oxidoreductase | 3 Oxo 6 acetylthiohexanoyl CoA + H+ + Nicotinamide adenine dinucleotide phosphate - reduced <=> 3 Hydroxy 6 acetylthiohexanoyl CoA + Nicotinamide adenine dinucleotide phosphate | cytosol | - | k141_30_317 | -
3 hydroxyacyl Coa dehydratase   3R  3 hydroxy 6 acetylthiohexanoyl CoA | 3 Hydroxy 6 acetylthiohexanoyl CoA <=> 6 acetylthiohex 2 enoyl CoA + H2O | cytosol | - | - | -
R hydroxy acetylthio acyl CoA thioesterase  Acetylthio C60 | 3 Hydroxy 6 acetylthiohexanoyl CoA + H2O => 3 Hydroxy 6acetylthiohexanoic acid + Coenzyme A + H+ | cytosol | - | k141_35_270 | -
R 3 Hydroxyacid Acyl CoA Synthetase  Acetylthio C60 | 3 Hydroxy 6acetylthiohexanoic acid + ATP + Coenzyme A => 3 Hydroxy 6 acetylthiohexanoyl CoA + AMP + Diphosphate | cytosol | - | - | -
R 3 Hydroxyacid Acyl CoA Synthetase  C160 | 3 Hydroxyhexadecanoic acid + ATP + Coenzyme A => 3 Hydroxyhexadecanoyl CoA + AMP + Diphosphate | cytosol | - | - | -
R hydroxy acyl CoA thioesterase  C160 | 3 Hydroxyhexadecanoyl CoA + H2O => 3 Hydroxyhexadecanoic acid + Coenzyme A + H+ | cytosol | - | k141_35_270 | -
R 3 Hydroxyacid Acyl CoA Synthetase  C50 | 3 Hydroxypentanoic acid + ATP + Coenzyme A => 3 Hydroxpypentoyl CoA + AMP + Diphosphate | cytosol | - | - | -
R hydroxy acyl CoA thioesterase  C50 | 3 Hydroxpypentoyl CoA + H2O => 3 Hydroxypentanoic acid + Coenzyme A + H+ | cytosol | - | k141_35_270 | -
R 3 Hydroxyacid Acyl CoA Synthetase  Acetylthio C40 | 3 Hydroxy 4 acetylthiobutanoic acid + ATP + Coenzyme A => 3 Hydroxy 4 acetylthiobutanyl CoA + AMP + Diphosphate | cytosol | - | - | -
R hydroxy acetylthio acyl CoA thioesterase  Acetylthio C40 | 3 Hydroxy 4 acetylthiobutanyl CoA + H2O => 3 Hydroxy 4 acetylthiobutanoic acid + Coenzyme A + H+ | cytosol | - | k141_35_270 | -